One subsystem of Path2Models BMID000000141201, a genome-scale metabolic model of Oscillibacter valericigenes (strain DSM 18026 / NBRC 101213 / Sjm18-20): 2 reactions and 3 genes.
The model assigns no subsystems; reactions are grouped by the KEGG pathway of their KEGG reaction, so a group may be only a fragment of its pathway. Arrows are two-way because the pipeline did not curate directions.

1. acetaldehyde:NAD+ oxidoreductase (CoA-acetylating), EC 1.2.1.10
   H(+) + NADH(2-) + acetyl-CoA(4-) <=> CoA + acetaldehyde + NAD(+)  (intracellular)
   Genes: OBV_16540 or MetaCyc_GJWX_1614_MONOMER or MetaCyc_GJWX_3602_MONOMER

2. 4-Oxalocrotonate carboxy-lyase, EC 4.1.1.77
   H(+) + (3E)-2-oxohex-3-enedioate <=> CO(2) + 2-Hydroxy-2,4-pentadienoate  (intracellular)

Subsystem: Dioxin degradation